A KEGG organism pathway
Organism: Sphingomonas sp. LM7 (Prokaryotes > Bacteria > Alphaproteobacteria > Sphingomonas) (part 4 of 8)
Projected from a reference pathway through KEGG orthologs, so not all of it need apply to this organism.

Reaction sequence 56 (genes listed for only part of it)
(1) D-Glyceraldehyde 3-phosphate + Pyruvate <=> 1-Deoxy-D-xylulose 5-phosphate. Pyruvate + D-Glyceraldehyde 3-phosphate <=> 1-Deoxy-D-xylulose 5-phosphate + CO2 (R05636, EC 2.2.1.7). Catalysed by 1-deoxy-D-xylulose-5-phosphate synthase: BXU08_09240.
(2) 1-Deoxy-D-xylulose 5-phosphate <=> 2-C-Methyl-D-erythritol 4-phosphate. 2-C-Methyl-D-erythritol 4-phosphate + NADP+ <=> 1-Deoxy-D-xylulose 5-phosphate + NADPH + H+ (R05688, EC 1.1.1.267). Catalysed by 1-deoxy-D-xylulose-5-phosphate reductoisomerase: BXU08_05605.
(3) 2-C-Methyl-D-erythritol 4-phosphate <=> 4-(Cytidine 5'-diphospho)-2-C-methyl-D-erythritol. 2-C-Methyl-D-erythritol 4-phosphate + CTP <=> 4-(Cytidine 5'-diphospho)-2-C-methyl-D-erythritol + Diphosphate (R05633, EC 2.7.7.60). Catalysed by 2-C-methyl-D-erythritol 4-phosphate cytidylyltransferase / 2-C-methyl-D-erythritol 2,4-cyclodiphosphate synthase: ispDF (BXU08_04870).
(4) 4-(Cytidine 5'-diphospho)-2-C-methyl-D-erythritol <=> 2-Phospho-4-(cytidine 5'-diphospho)-2-C-methyl-D-erythritol. 4-(Cytidine 5'-diphospho)-2-C-methyl-D-erythritol + ATP <=> 2-Phospho-4-(cytidine 5'-diphospho)-2-C-methyl-D-erythritol + ADP (R05634, EC 2.7.1.148). Catalysed by 4-diphosphocytidyl-2-C-methyl-D-erythritol kinase: BXU08_05725.
(5) 2-Phospho-4-(cytidine 5'-diphospho)-2-C-methyl-D-erythritol <=> 2-C-Methyl-D-erythritol 2,4-cyclodiphosphate. 2-Phospho-4-(cytidine 5'-diphospho)-2-C-methyl-D-erythritol <=> 2-C-Methyl-D-erythritol 2,4-cyclodiphosphate + CMP (R05637, EC 4.6.1.12). Catalysed by 2-C-methyl-D-erythritol 4-phosphate cytidylyltransferase / 2-C-methyl-D-erythritol 2,4-cyclodiphosphate synthase: ispDF.
(6) 2-C-Methyl-D-erythritol 2,4-cyclodiphosphate <=> 1-Hydroxy-2-methyl-2-butenyl 4-diphosphate. 2-C-Methyl-D-erythritol 2,4-cyclodiphosphate + 2 Reduced ferredoxin <=> 1-Hydroxy-2-methyl-2-butenyl 4-diphosphate + H2O + 2 Oxidized ferredoxin (R08689, EC 1.17.7.1). Catalysed by (E)-4-hydroxy-3-methylbut-2-enyl-diphosphate synthase: BXU08_10510. Alternatively: 1-Hydroxy-2-methyl-2-butenyl 4-diphosphate + H2O + Oxidized flavodoxin <=> 2-C-Methyl-D-erythritol 2,4-cyclodiphosphate + Reduced flavodoxin (R10859, EC 1.17.7.3). Catalysed by (E)-4-hydroxy-3-methylbut-2-enyl-diphosphate synthase: BXU08_10510.
(7) 1-Hydroxy-2-methyl-2-butenyl 4-diphosphate <=> Isopentenyl diphosphate. 1-Hydroxy-2-methyl-2-butenyl 4-diphosphate + 2 Reduced ferredoxin + 2 H+ <=> Isopentenyl diphosphate + 2 Oxidized ferredoxin + H2O (R05884, EC 1.17.7.4). Catalysed by 4-hydroxy-3-methylbut-2-en-1-yl diphosphate reductase: BXU08_08975.
(8) Isopentenyl diphosphate <=> Dimethylallyl diphosphate. Reaction R01123. No gene is listed for this step.

Reaction sequence 57 (genes listed for only part of it)
(1) Malonyl-[acyl-carrier protein] <=> Malonyl-[acp] methyl ester. Reaction R09543. No gene is listed for this step.
(2) Malonyl-[acp] methyl ester <=> 3-Ketoglutaryl-[acp] methyl ester. Malonyl-[acp] methyl ester + Malonyl-[acyl-carrier protein] <=> 3-Ketoglutaryl-[acp] methyl ester + CO2 + Acyl-carrier protein (R10115, EC 2.3.1.179). Catalysed by 3-oxoacyl-[acyl-carrier-protein] synthase II: BXU08_06170.
(3) 3-Ketoglutaryl-[acp] methyl ester <=> 3-Hydroxyglutaryl-[acp] methyl ester. 3-Ketoglutaryl-[acp] methyl ester + NADPH + H+ <=> 3-Hydroxyglutaryl-[acp] methyl ester + NADP+ (R10116, EC 1.1.1.100). Catalysed by 3-oxoacyl-[acyl-carrier protein] reductase: BXU08_06185, BXU08_11285, BXU08_17410.
(4) 3-Hydroxyglutaryl-[acp] methyl ester <=> Enoylglutaryl-[acp] methyl ester. 3-Hydroxyglutaryl-[acp] methyl ester <=> Enoylglutaryl-[acp] methyl ester + H2O (R10117, EC 4.2.1.59). Catalysed by 3-hydroxyacyl-[acyl-carrier-protein] dehydratase: BXU08_05585.
(5) Enoylglutaryl-[acp] methyl ester <=> Glutaryl-[acp] methyl ester. Enoylglutaryl-[acp] methyl ester + NADPH + H+ <=> Glutaryl-[acp] methyl ester + NADP+ (R10118, EC 1.3.1.10). Catalysed by enoyl-[acyl-carrier protein] reductase I: BXU08_12610.
(6) Glutaryl-[acp] methyl ester <=> 3-Ketopimeloyl-[acp] methyl ester. Glutaryl-[acp] methyl ester + Malonyl-[acyl-carrier protein] <=> 3-Ketopimeloyl-[acp] methyl ester + CO2 + Acyl-carrier protein (R10119, EC 2.3.1.179). Catalysed by 3-oxoacyl-[acyl-carrier-protein] synthase II: BXU08_06170.
(7) 3-Ketopimeloyl-[acp] methyl ester <=> 3-Hydroxypimeloyl-[acp] methyl ester. 3-Ketopimeloyl-[acp] methyl ester + NADPH + H+ <=> 3-Hydroxypimeloyl-[acp] methyl ester + NADP+ (R10120, EC 1.1.1.100). Catalysed by 3-oxoacyl-[acyl-carrier protein] reductase: BXU08_06185, BXU08_11285, BXU08_17410.
(8) 3-Hydroxypimeloyl-[acp] methyl ester <=> Enoylpimeloyl-[acp] methyl ester. 3-Hydroxypimeloyl-[acp] methyl ester <=> Enoylpimeloyl-[acp] methyl ester + H2O (R10121, EC 4.2.1.59). Catalysed by 3-hydroxyacyl-[acyl-carrier-protein] dehydratase: BXU08_05585.
(9) Enoylpimeloyl-[acp] methyl ester <=> Pimeloyl-[acyl-carrier protein] methyl ester. Enoylpimeloyl-[acp] methyl ester + NADPH + H+ <=> Pimeloyl-[acyl-carrier protein] methyl ester + NADP+ (R10122, EC 1.3.1.10). Catalysed by enoyl-[acyl-carrier protein] reductase I: BXU08_12610.
(10) Pimeloyl-[acyl-carrier protein] methyl ester <=> Pimeloyl-[acyl-carrier protein]. Reaction R09725. No gene is listed for this step.

Reaction sequence 58 (genes listed for only part of it)
(1) L-Leucine <=> 4-Methyl-2-oxopentanoate. L-Leucine + 2-Oxoglutarate <=> 4-Methyl-2-oxopentanoate + L-Glutamate (R01090, EC 2.6.1.42). Catalysed by branched-chain amino acid aminotransferase: BXU08_18285.
(2) 4-Methyl-2-oxopentanoate + Enzyme N6-(lipoyl)lysine => [Dihydrolipoyllysine-residue (2-methylpropanoyl)transferase] S-(3-methylbutanoyl)dihydrolipoyllysine. 4-Methyl-2-oxopentanoate + Thiamin diphosphate <=> 3-Methyl-1-hydroxybutyl-ThPP + CO2 (R07601, EC 1.2.4.4). Catalysed by 2-oxoisovalerate dehydrogenase E1 component subunit alpha: BXU08_14545; 2-oxoisovalerate dehydrogenase E1 component subunit beta: BXU08_14555. Then: 3-Methyl-1-hydroxybutyl-ThPP + Enzyme N6-(lipoyl)lysine <=> [Dihydrolipoyllysine-residue (2-methylpropanoyl)transferase] S-(3-methylbutanoyl)dihydrolipoyllysine + Thiamin diphosphate (R07602, EC 1.2.4.4). Catalysed by 2-oxoisovalerate dehydrogenase E1 component subunit alpha: BXU08_14545; 2-oxoisovalerate dehydrogenase E1 component subunit beta: BXU08_14555.
(3) [Dihydrolipoyllysine-residue (2-methylpropanoyl)transferase] S-(3-methylbutanoyl)dihydrolipoyllysine <=> 3-Methylbutanoyl-CoA + Enzyme N6-(dihydrolipoyl)lysine. 3-Methylbutanoyl-CoA + Enzyme N6-(dihydrolipoyl)lysine <=> CoA + [Dihydrolipoyllysine-residue (2-methylpropanoyl)transferase] S-(3-methylbutanoyl)dihydrolipoyllysine (R04097, EC 2.3.1.168). Catalysed by 2-oxoisovalerate dehydrogenase E2 component (dihydrolipoyl transacylase): BXU08_14560.
(4) Enzyme N6-(dihydrolipoyl)lysine <=> Enzyme N6-(lipoyl)lysine. Reaction R07618 (BXU08_09220, BXU08_17355), as in step 6 of reaction sequence 3.
(5) From the product of step 3: 3-Methylbutanoyl-CoA <=> 3-Methylcrotonyl-CoA. 3-Methylbutanoyl-CoA + FAD <=> 3-Methylcrotonyl-CoA + FADH2 (R04095, EC 1.3.8.4, 1.3.8.7). Catalysed by acyl-CoA dehydrogenase: BXU08_04220, BXU08_04265; isovaleryl-CoA dehydrogenase: BXU08_02655.
(6) 3-Methylcrotonyl-CoA <=> 3-Methylglutaconyl-CoA. ATP + 3-Methylcrotonyl-CoA + HCO3- <=> ADP + Orthophosphate + 3-Methylglutaconyl-CoA (R04138, EC 6.4.1.4). Catalysed by 3-methylcrotonyl-CoA carboxylase alpha subunit: BXU08_02620; 3-methylcrotonyl-CoA carboxylase beta subunit: BXU08_02640.
(7) 3-Methylglutaconyl-CoA <=> (S)-3-Hydroxy-3-methylglutaryl-CoA. Reaction R02085. No gene is listed for this step.
(8) (S)-3-Hydroxy-3-methylglutaryl-CoA <=> Acetoacetate. Reaction R01360. No gene is listed for this step.

Reaction sequence 59 (genes listed for only part of it)
(1) Acetyl-CoA <=> Acetoacetyl-CoA. Reaction R00238 (BXU08_02560, BXU08_08850, BXU08_14595, BXU08_17710), as in step 28 of reaction sequence 2.
(2) Acetoacetyl-CoA <=> (R)-3-Hydroxybutanoyl-CoA. (R)-3-Hydroxybutanoyl-CoA + NADP+ <=> Acetoacetyl-CoA + NADPH + H+ (R01977, EC 1.1.1.36). Catalysed by acetoacetyl-CoA reductase: BXU08_11105.
(3) (R)-3-Hydroxybutanoyl-CoA <=> Crotonoyl-CoA. Reaction R03027. No gene is listed for this step.
(4) Crotonoyl-CoA <=> (2S)-Ethylmalonyl-CoA. Reaction R09291. No gene is listed for this step.
(5) (2S)-Ethylmalonyl-CoA <=> (2R)-Ethylmalonyl-CoA (R09979, EC 5.1.99.1). Catalysed by methylmalonyl-CoA/ethylmalonyl-CoA epimerase: BXU08_05210.
(6) (2R)-Ethylmalonyl-CoA <=> (2S)-Methylsuccinyl-CoA. Reaction R09292. No gene is listed for this step.
(7) (2S)-Methylsuccinyl-CoA <=> 2-Methylfumaryl-CoA. Reaction R09293. No gene is listed for this step.
(8) 2-Methylfumaryl-CoA <=> L-erythro-3-Methylmalyl-CoA. Reaction R05076. No gene is listed for this step.
(9) L-erythro-3-Methylmalyl-CoA <=> Propanoyl-CoA + Glyoxylate. Reaction R00934. No gene is listed for this step.
(10) Glyoxylate <=> L-Malyl-CoA. Reaction R00473. No gene is listed for this step.
(11) L-Malyl-CoA <=> (S)-Malate. Reaction R10612 (BXU08_04065), as in step 5 of reaction sequence 12.
(12) From the product of step 9: Propanoyl-CoA <=> (S)-Methylmalonyl-CoA. Reaction R01859 (BXU08_05175, BXU08_05220), as in step 1 of reaction sequence 38.
(13) (S)-Methylmalonyl-CoA <=> (R)-Methylmalonyl-CoA. Reaction R02765 (BXU08_05210), as in step 2 of reaction sequence 38.
(14) (R)-Methylmalonyl-CoA <=> Succinyl-CoA. Reaction R00833 (BXU08_05200), as in step 3 of reaction sequence 38.

Reaction sequence 60 (genes listed for only part of it)
(1) GTP <=> Formamidopyrimidine nucleoside triphosphate. Reaction R00428 (BXU08_01240), as in step 1 of reaction sequence 4.
(2) Formamidopyrimidine nucleoside triphosphate <=> 2,5-Diaminopyrimidine nucleoside triphosphate. Reaction R05046 (BXU08_01240), as in step 2 of reaction sequence 4.
(3) 2,5-Diaminopyrimidine nucleoside triphosphate <=> 2,5-Diamino-6-(5'-triphosphoryl-3',4'-trihydroxy-2'-oxopentyl)-amino-4-oxopyrimidine. Reaction R05048 (BXU08_01240), as in step 3 of reaction sequence 4.
(4) 2,5-Diamino-6-(5'-triphosphoryl-3',4'-trihydroxy-2'-oxopentyl)-amino-4-oxopyrimidine <=> 7,8-Dihydroneopterin 3'-triphosphate. Reaction R04639 (BXU08_01240), as in step 4 of reaction sequence 4.
(5) 7,8-Dihydroneopterin 3'-triphosphate <=> 6-Carboxy-5,6,7,8-tetrahydropterin. Reaction R09959. No gene is listed for this step.
(6) 6-Carboxy-5,6,7,8-tetrahydropterin <=> 7-Carboxy-7-carbaguanine. 6-Carboxy-5,6,7,8-tetrahydropterin <=> 7-Carboxy-7-carbaguanine + Ammonia (R10002, EC 4.3.99.3). Catalysed by 7-carboxy-7-deazaguanine synthase: BXU08_09515.
(7) 7-Carboxy-7-carbaguanine <=> 7-Cyano-7-carbaguanine. 2 ATP + Ammonia + 7-Carboxy-7-carbaguanine <=> 2 AMP + 2 Diphosphate + 7-Cyano-7-carbaguanine (R09978, EC 6.3.4.20). Catalysed by 7-cyano-7-deazaguanine synthase: BXU08_09520.
(8) 7-Cyano-7-carbaguanine <=> 7-Aminomethyl-7-carbaguanine. 7-Aminomethyl-7-carbaguanine + 2 NADP+ <=> 7-Cyano-7-carbaguanine + 2 NADPH + 2 H+ (R07605, EC 1.7.1.13). Catalysed by 7-cyano-7-deazaguanine reductase: BXU08_12115.

Reaction sequence 61
(1) L-Glutamine <=> Carbamoyl phosphate. 2 ATP + L-Glutamine + HCO3- + H2O <=> 2 ADP + Orthophosphate + L-Glutamate + Carbamoyl phosphate (R00575, EC 6.3.5.5). Catalysed by carbamoyl-phosphate synthase large subunit: BXU08_05540; carbamoyl-phosphate synthase small subunit: BXU08_05545.
(2) Carbamoyl phosphate <=> N-Carbamoyl-L-aspartate. Carbamoyl phosphate + L-Aspartate <=> Orthophosphate + N-Carbamoyl-L-aspartate (R01397, EC 2.1.3.2). Catalysed by aspartate carbamoyltransferase catalytic subunit: BXU08_01330.
(3) N-Carbamoyl-L-aspartate <=> (S)-Dihydroorotate. (S)-Dihydroorotate + H2O <=> N-Carbamoyl-L-aspartate (R01993, EC 3.5.2.3). Catalysed by dihydroorotase: BXU08_01325, BXU08_12835.
(4) (S)-Dihydroorotate <=> Orotate. (S)-Dihydroorotate + Quinone <=> Orotate + Hydroquinone (R01868, EC 1.3.5.2). Catalysed by dihydroorotate dehydrogenase: BXU08_17145.
(5) Orotate + 5-Phospho-alpha-D-ribose 1-diphosphate <=> Orotidine 5'-phosphate. Orotidine 5'-phosphate + Diphosphate <=> Orotate + 5-Phospho-alpha-D-ribose 1-diphosphate (R01870, EC 2.4.2.10). Catalysed by orotate phosphoribosyltransferase: BXU08_15260.
(6) Orotidine 5'-phosphate <=> UMP. Orotidine 5'-phosphate <=> UMP + CO2 (R00965, EC 4.1.1.23). Catalysed by orotidine-5'-phosphate decarboxylase: BXU08_04760.

Reaction sequence 62 (genes listed for only part of it)
(1) Chorismate <=> 4-Hydroxybenzoate. Reaction R01302. No gene is listed for this step.
(2) 4-Hydroxybenzoate + all-trans-Polyprenyl diphosphate <=> 4-Hydroxy-3-polyprenylbenzoate. all-trans-Polyprenyl diphosphate + 4-Hydroxybenzoate <=> 4-Hydroxy-3-polyprenylbenzoate + Diphosphate (R05000, EC 2.5.1.39). Catalysed by 4-hydroxybenzoate polyprenyltransferase: BXU08_10445.
(3) 4-Hydroxy-3-polyprenylbenzoate <=> 2-Polyprenylphenol. Reaction R04985. No gene is listed for this step.
(4) 2-Polyprenylphenol <=> 2-Polyprenyl-6-hydroxyphenol. Reaction R08768. No gene is listed for this step.
(5) 2-Polyprenyl-6-hydroxyphenol <=> 2-Polyprenyl-6-methoxyphenol. 2-Polyprenyl-6-hydroxyphenol + S-Adenosyl-L-methionine <=> 2-Polyprenyl-6-methoxyphenol + S-Adenosyl-L-homocysteine (R08769, EC 2.1.1.222). Catalysed by 2-polyprenyl-6-hydroxyphenyl methylase / 3-demethylubiquinone-9 3-methyltransferase: BXU08_16390.
(6) 2-Polyprenyl-6-methoxyphenol <=> 2-Methoxy-6-all-trans-polyprenyl-1,4-benzoquinol. 2-Polyprenyl-6-methoxyphenol + Oxygen <=> 2-Methoxy-6-all-trans-polyprenyl-1,4-benzoquinol + H2O (R12658, EC 1.14.13.-). Catalysed by 2-octaprenyl-6-methoxyphenol hydroxylase: BXU08_14440.
(7) 2-Methoxy-6-all-trans-polyprenyl-1,4-benzoquinol <=> 5-Methoxy-2-methyl-3-(all-trans-polyprenyl)benzene-1,4-diol. S-Adenosyl-L-methionine + 2-Methoxy-6-all-trans-polyprenyl-1,4-benzoquinol <=> S-Adenosyl-L-homocysteine + 5-Methoxy-2-methyl-3-(all-trans-polyprenyl)benzene-1,4-diol (R09737, EC 2.1.1.201). Catalysed by demethylmenaquinone methyltransferase / 2-methoxy-6-polyprenyl-1,4-benzoquinol methylase: ubiE (BXU08_19585).
(8) 5-Methoxy-2-methyl-3-(all-trans-polyprenyl)benzene-1,4-diol <=> 3-Demethylubiquinol. 5-Methoxy-2-methyl-3-(all-trans-polyprenyl)benzene-1,4-diol + Reduced acceptor + Oxygen <=> 3-Demethylubiquinol + Acceptor + H2O (R12067, EC 1.14.99.60). Catalysed by 3-demethoxyubiquinol 3-hydroxylase: BXU08_07890, BXU08_16275.
(9) 3-Demethylubiquinol <=> Ubiquinol. S-Adenosyl-L-methionine + 3-Demethylubiquinol <=> S-Adenosyl-L-homocysteine + Ubiquinol (R12657, EC 2.1.1.64). Catalysed by 2-polyprenyl-6-hydroxyphenyl methylase / 3-demethylubiquinone-9 3-methyltransferase: BXU08_16390.

Reaction sequence 63 (genes listed for only part of it)
(1) L-Glutamyl-tRNA(Glu) <=> (S)-4-Amino-5-oxopentanoate. Reaction R04109. No gene is listed for this step.
(2) (S)-4-Amino-5-oxopentanoate <=> 5-Aminolevulinate. Reaction R02272. No gene is listed for this step.
(3) 5-Aminolevulinate <=> Porphobilinogen. Reaction R00036 (BXU08_05305), as in step 4 of reaction sequence 54.
(4) Porphobilinogen <=> Hydroxymethylbilane. Reaction R00084 (BXU08_14500), as in step 5 of reaction sequence 54.
(5) Hydroxymethylbilane <=> Uroporphyrinogen III. Reaction R03165 (BXU08_14495), as in step 6 of reaction sequence 54.
(6) Uroporphyrinogen III <=> Precorrin 2. 2 S-Adenosyl-L-methionine + Uroporphyrinogen III <=> 2 S-Adenosyl-L-homocysteine + Precorrin 2 (R03194, EC 2.1.1.107). Catalysed by uroporphyrin-III C-methyltransferase / precorrin-2 dehydrogenase / sirohydrochlorin ferrochelatase: BXU08_13320; uroporphyrin-III C-methyltransferase: BXU08_02490, BXU08_02725.
(7) Precorrin 2 <=> Sirohydrochlorin. Precorrin 2 + NAD+ <=> Sirohydrochlorin + NADH + H+ (R03947, EC 1.3.1.76). Catalysed by uroporphyrin-III C-methyltransferase / precorrin-2 dehydrogenase / sirohydrochlorin ferrochelatase: BXU08_13320.
(8) Sirohydrochlorin <=> Siroheme. Siroheme + 2 H+ <=> Fe2+ + Sirohydrochlorin (R02864, EC 4.99.1.4). Catalysed by uroporphyrin-III C-methyltransferase / precorrin-2 dehydrogenase / sirohydrochlorin ferrochelatase: BXU08_13320.

Reaction sequence 64 (genes listed for only part of it)
(1) Sulfur-carrier protein <=> Adenylyl-[sulfur-carrier protein]. Reaction R07459. No gene is listed for this step.
(2) Adenylyl-[sulfur-carrier protein] <=> Thiocarboxy-[sulfur-carrier protein]. Reaction R07461. No gene is listed for this step.
(3) New starting compound: L-Tyrosine <=> Iminoglycine. Reaction R10246. No gene is listed for this step.
(4) 1-Deoxy-D-xylulose 5-phosphate + Iminoglycine + Thiocarboxy-[sulfur-carrier protein] <=> 2-[(2R,5Z)-2-Carboxy-4-methylthiazol-5(2H)-ylidene]ethyl phosphate. 1-Deoxy-D-xylulose 5-phosphate + Iminoglycine + Thiocarboxy-[sulfur-carrier protein] <=> 2-[(2R,5Z)-2-Carboxy-4-methylthiazol-5(2H)-ylidene]ethyl phosphate + Sulfur-carrier protein + 2 H2O (R10247, EC 2.8.1.10). Catalysed by thiazole synthase: BXU08_18875.
(5) 2-[(2R,5Z)-2-Carboxy-4-methylthiazol-5(2H)-ylidene]ethyl phosphate <=> 2-(2-Carboxy-4-methylthiazol-5-yl)ethyl phosphate. Reaction R09977. No gene is listed for this step.
(6) New starting compound: Aminoimidazole ribotide <=> 4-Amino-2-methyl-5-(phosphooxymethyl)pyrimidine. Aminoimidazole ribotide + S-Adenosyl-L-methionine <=> 4-Amino-2-methyl-5-(phosphooxymethyl)pyrimidine + 5'-Deoxyadenosine + L-Methionine + Formate + CO (R03472, EC 4.1.99.17). Catalysed by phosphomethylpyrimidine synthase: BXU08_15595.
(7) 4-Amino-2-methyl-5-(phosphooxymethyl)pyrimidine <=> 4-Amino-5-hydroxymethyl-2-methylpyrimidine diphosphate. ATP + 4-Amino-2-methyl-5-(phosphooxymethyl)pyrimidine <=> ADP + 4-Amino-5-hydroxymethyl-2-methylpyrimidine diphosphate (R04509, EC 2.7.4.7). Catalysed by hydroxymethylpyrimidine/phosphomethylpyrimidine kinase: BXU08_17120.
(8) 4-Amino-5-hydroxymethyl-2-methylpyrimidine diphosphate + 2-(2-Carboxy-4-methylthiazol-5-yl)ethyl phosphate <=> Thiamin monophosphate. 4-Amino-5-hydroxymethyl-2-methylpyrimidine diphosphate + 2-(2-Carboxy-4-methylthiazol-5-yl)ethyl phosphate <=> Thiamin monophosphate + Diphosphate + CO2 (R10712, EC 2.5.1.3). Catalysed by thiamine-phosphate pyrophosphorylase: BXU08_04375, BXU08_14390.
(9) Thiamin monophosphate <=> Thiamin diphosphate. ATP + Thiamin monophosphate <=> ADP + Thiamin diphosphate (R00617, EC 2.7.4.16). Catalysed by thiamine-monophosphate kinase: BXU08_17475.

Reaction sequence 65 (genes listed for only part of it)
(1) D-Erythrose 4-phosphate <=> 4-Phospho-D-erythronate. Reaction R01825. No gene is listed for this step.
(2) 4-Phospho-D-erythronate <=> 2-Oxo-3-hydroxy-4-phosphobutanoate. Reaction R04210. No gene is listed for this step.
(3) 2-Oxo-3-hydroxy-4-phosphobutanoate <=> O-Phospho-4-hydroxy-L-threonine. O-Phospho-4-hydroxy-L-threonine + 2-Oxoglutarate <=> 2-Oxo-3-hydroxy-4-phosphobutanoate + L-Glutamate (R05085, EC 2.6.1.52). Catalysed by phosphoserine aminotransferase: BXU08_15745.
(4) O-Phospho-4-hydroxy-L-threonine <=> 2-Amino-3-oxo-4-phosphonooxybutyrate. O-Phospho-4-hydroxy-L-threonine + NAD+ <=> 2-Amino-3-oxo-4-phosphonooxybutyrate + NADH + H+ (R05681, EC 1.1.1.262). Catalysed by 4-hydroxythreonine-4-phosphate dehydrogenase: BXU08_04095.
(5) 2-Amino-3-oxo-4-phosphonooxybutyrate <=> 3-Amino-2-oxopropyl phosphate. 2-Amino-3-oxo-4-phosphonooxybutyrate <=> 3-Amino-2-oxopropyl phosphate + CO2 (R07406, EC 1.1.1.262). Catalysed by 4-hydroxythreonine-4-phosphate dehydrogenase: BXU08_04095.
(6) 3-Amino-2-oxopropyl phosphate <=> Pyridoxine phosphate. 3-Amino-2-oxopropyl phosphate + 1-Deoxy-D-xylulose 5-phosphate <=> Pyridoxine phosphate + Orthophosphate + 2 H2O (R05838, EC 2.6.99.2). Catalysed by pyridoxine 5-phosphate synthase: BXU08_15255.
(7) Pyridoxine phosphate <=> Pyridoxal phosphate. Pyridoxine phosphate + Oxygen <=> Hydrogen peroxide + Pyridoxal phosphate (R00278, EC 1.4.3.5). Catalysed by pyridoxamine 5'-phosphate oxidase: BXU08_12650.

Reaction sequence 66
(1) Uracil <=> (Z)-3-Ureidoacrylate peracid. Uracil + Reduced FMN + Oxygen <=> (Z)-3-Ureidoacrylate peracid + FMN (R09936, EC 1.14.99.46). Catalysed by pyrimidine oxygenase: BXU08_06035.
(2) (Z)-3-Ureidoacrylate peracid <=> (Z)-3-Peroxyaminoacrylate. (Z)-3-Ureidoacrylate peracid + H2O <=> (Z)-3-Peroxyaminoacrylate + Carbamate (R09947, EC 3.5.1.110). Catalysed by ureidoacrylate peracid hydrolase: BXU08_06050.
(3) (Z)-3-Peroxyaminoacrylate <=> Aminoacrylate (R09982). Catalysed by aminoacrylate peracid reductase: BXU08_06045.
(4) Aminoacrylate <=> 3-Oxopropanoate. Aminoacrylate + H2O <=> 3-Oxopropanoate + Ammonia (R09983, EC 3.5.1.-). Catalysed by aminoacrylate hydrolase: BXU08_06040.
(5) 3-Oxopropanoate <=> 3-Hydroxypropanoate. 3-Hydroxypropanoate + NADP+ <=> 3-Oxopropanoate + NADPH + H+ (R09289, EC 1.1.1.-). Catalysed by 3-hydroxypropanoate dehydrogenase: BXU08_16180.

Reaction sequence 67 (genes listed for only part of it)
(1) Oxaloacetate + Propanoyl-CoA <=> 2-Methylcitrate. Reaction R00931. No gene is listed for this step.
(2) 2-Methylcitrate <=> 2-Methyl-trans-aconitate. Reaction R11263. No gene is listed for this step.
(3) 2-Methyl-trans-aconitate <=> (Z)-But-2-ene-1,2,3-tricarboxylate. Reaction R11264. No gene is listed for this step.
(4) (Z)-But-2-ene-1,2,3-tricarboxylate <=> (2S,3R)-3-Hydroxybutane-1,2,3-tricarboxylate. (2S,3R)-3-Hydroxybutane-1,2,3-tricarboxylate <=> (Z)-But-2-ene-1,2,3-tricarboxylate + H2O (R04425, EC 4.2.1.99). Catalysed by aconitate hydratase A / 2-methylisocitrate dehydratase: BXU08_11920.
(5) (2S,3R)-3-Hydroxybutane-1,2,3-tricarboxylate <=> Succinate. (2S,3R)-3-Hydroxybutane-1,2,3-tricarboxylate <=> Pyruvate + Succinate (R00409, EC 4.1.3.30). Catalysed by isocitrate/methylisocitrate lyase: BXU08_11960.
(6) Succinate <=> Fumarate. Reaction R02164 (BXU08_11315, BXU08_17400, BXU08_11305, BXU08_11310), as in step 8 of reaction sequence 3.
(7) Fumarate <=> (S)-Malate. Reaction R01082 (BXU08_10990), as in step 9 of reaction sequence 3.
(8) (S)-Malate <=> Oxaloacetate. Reaction R00342 (BXU08_17380), as in step 10 of reaction sequence 3.

Reaction sequence 68 (genes listed for only part of it)
(1) D-Glucose 1-phosphate <=> UDP-glucose. UTP + D-Glucose 1-phosphate <=> Diphosphate + UDP-glucose (R00289, EC 2.7.7.9). Catalysed by UTP--glucose-1-phosphate uridylyltransferase: BXU08_00445, BXU08_19525.
(2) UDP-glucose <=> UDP-glucuronate. Reaction R00286 (BXU08_00440, BXU08_19330), as in step 1 of reaction sequence 48.
(3) UDP-glucuronate <=> beta-D-Glucuronoside. Reaction R01383. No gene is listed for this step.
(4) beta-D-Glucuronoside <=> D-Glucuronate. H2O + beta-D-Glucuronoside <=> D-Glucuronate + Alcohol (R01478, EC 3.2.1.31). Catalysed by beta-glucuronidase: BXU08_17385.
(5) D-Glucuronate <=> L-Gulonate. Reaction R01481. No gene is listed for this step.
(6) L-Gulonate <=> L-Gulono-1,4-lactone. L-Gulono-1,4-lactone + H2O <=> L-Gulonate (R02933, EC 3.1.1.17). Catalysed by gluconolactonase: BXU08_10835.
(7) L-Gulono-1,4-lactone => Ascorbate. Reaction R03184 then R00647 or R10053. No gene is listed for this step.

Reaction sequence 69 (genes listed for only part of it)
(1) L-Tyrosine <=> 3-(4-Hydroxyphenyl)pyruvate. L-Tyrosine + 2-Oxoglutarate <=> 3-(4-Hydroxyphenyl)pyruvate + L-Glutamate (R00734, EC 2.6.1.1, 2.6.1.9). Catalysed by aspartate aminotransferase: BXU08_14095; histidinol-phosphate aminotransferase: BXU08_13925.
(2) 3-(4-Hydroxyphenyl)pyruvate <=> Homogentisate. 3-(4-Hydroxyphenyl)pyruvate + Oxygen <=> Homogentisate + CO2 (R02521, EC 1.13.11.27). Catalysed by 4-hydroxyphenylpyruvate dioxygenase: BXU08_02670.
(3) Homogentisate <=> 4-Maleylacetoacetate. Homogentisate + Oxygen <=> 4-Maleylacetoacetate (R02519, EC 1.13.11.5). Catalysed by homogentisate 1,2-dioxygenase: BXU08_02665.
(4) 4-Maleylacetoacetate <=> 4-Fumarylacetoacetate. Reaction R03181. No gene is listed for this step.
(5) 4-Fumarylacetoacetate <=> Acetoacetate + Fumarate. Acetoacetate + Fumarate <=> 4-Fumarylacetoacetate + H2O (R01364, EC 3.7.1.2). Catalysed by fumarylacetoacetate (FAA) hydrolase: BXU08_12580.

Reaction sequence 70 (genes listed for only part of it)
(1) L-Valine <=> 3-Methyl-2-oxobutanoic acid. Reaction R01214 (BXU08_18285), as in step 5 of reaction sequence 5.
(2) 3-Methyl-2-oxobutanoic acid <=> 2-Dehydropantoate. 5,10-Methylenetetrahydrofolate + 3-Methyl-2-oxobutanoic acid + H2O <=> Tetrahydrofolate + 2-Dehydropantoate (R01226, EC 2.1.2.11). Catalysed by 3-methyl-2-oxobutanoate hydroxymethyltransferase: BXU08_18785.
(3) 2-Dehydropantoate <=> (R)-Pantoate. (R)-Pantoate + NADP+ <=> 2-Dehydropantoate + NADPH + H+ (R02472, EC 1.1.1.169). Catalysed by 2-dehydropantoate 2-reductase: BXU08_07690.
(4) New starting compound: L-Aspartate <=> beta-Alanine. Reaction R00489. No gene is listed for this step.
(5) (R)-Pantoate + beta-Alanine <=> Pantothenate. ATP + (R)-Pantoate + beta-Alanine <=> AMP + Diphosphate + Pantothenate (R02473, EC 6.3.2.1). Catalysed by pantoate--beta-alanine ligase: BXU08_14910.

Reaction sequence 71
(1) Sulfate <=> Adenylyl sulfate. ATP + Sulfate <=> Diphosphate + Adenylyl sulfate (R00529, EC 2.7.7.4). Catalysed by bifunctional enzyme CysN/CysC: BXU08_19310; sulfate adenylyltransferase subunit 2: BXU08_19315.
(2) Adenylyl sulfate <=> 3'-Phosphoadenylyl sulfate. ATP + Adenylyl sulfate <=> ADP + 3'-Phosphoadenylyl sulfate (R00509, EC 2.7.1.25). Catalysed by bifunctional enzyme CysN/CysC: BXU08_19310.
(3) 3'-Phosphoadenylyl sulfate <=> Sulfite. Thioredoxin + 3'-Phosphoadenylyl sulfate <=> Thioredoxin disulfide + Sulfite + Adenosine 3',5'-bisphosphate (R02021, EC 1.8.4.8). Catalysed by phosphoadenosine phosphosulfate reductase: BXU08_02465.
(4) Sulfite <=> Hydrogen sulfide. Hydrogen sulfide + 3 NADP+ + 3 H2O <=> Sulfite + 3 NADPH + 3 H+ (R00858, EC 1.8.1.2). Catalysed by sulfite reductase (NADPH) hemoprotein beta-component: BXU08_02480.

Reaction sequence 72 (genes listed for only part of it)
(1) D-Galactonate <=> 2-Dehydro-3-deoxy-D-galactonate. Reaction R03033. No gene is listed for this step.
(2) 2-Dehydro-3-deoxy-D-galactonate <=> 2-Dehydro-3-deoxy-6-phospho-D-galactonate. ATP + 2-Dehydro-3-deoxy-D-galactonate <=> ADP + 2-Dehydro-3-deoxy-6-phospho-D-galactonate (R03387, EC 2.7.1.58). Catalysed by 2-dehydro-3-deoxygalactonokinase: BXU08_01105, BXU08_18095.
(3) 2-Dehydro-3-deoxy-6-phospho-D-galactonate <=> D-Glyceraldehyde 3-phosphate. 2-Dehydro-3-deoxy-6-phospho-D-galactonate <=> Pyruvate + D-Glyceraldehyde 3-phosphate (R01064, EC 4.1.2.21). Catalysed by 2-dehydro-3-deoxyphosphogalactonate aldolase: BXU08_18100.
(4) D-Glyceraldehyde 3-phosphate <=> 3-Phospho-D-glyceroyl phosphate. Reaction R01061 (BXU08_04350), as in step 6 of reaction sequence 8.
(5) 3-Phospho-D-glyceroyl phosphate <=> 3-Phospho-D-glycerate. Reaction R01512 (BXU08_04355), as in step 7 of reaction sequence 8.

Reaction sequence 73 (genes listed for only part of it)
(1) D-Galacturonate <=> D-Tagaturonate (R01983, EC 5.3.1.12). Catalysed by glucuronate isomerase: BXU08_00510.
(2) D-Tagaturonate <=> D-Altronate. Reaction R02555. No gene is listed for this step.
(3) D-Altronate <=> 2-Dehydro-3-deoxy-D-gluconate. D-Altronate <=> 2-Dehydro-3-deoxy-D-gluconate + H2O (R01540, EC 4.2.1.7). Catalysed by altronate hydrolase: BXU08_00485.
(4) 2-Dehydro-3-deoxy-D-gluconate <=> 2-Dehydro-3-deoxy-6-phospho-D-gluconate. Reaction R01541 (BXU08_00525), as in step 4 of reaction sequence 22.
(5) 2-Dehydro-3-deoxy-6-phospho-D-gluconate <=> Pyruvate + D-Glyceraldehyde 3-phosphate. Reaction R05605 (BXU08_06155), as in step 5 of reaction sequence 22.

Reaction sequence 74
(1) UDP-N-acetyl-alpha-D-glucosamine <=> UDP-N-acetyl-2-amino-2-deoxy-D-glucuronate. UDP-N-acetyl-alpha-D-glucosamine + 2 NAD+ + H2O <=> UDP-N-acetyl-2-amino-2-deoxy-D-glucuronate + 2 NADH + 2 H+ (R00421, EC 1.1.1.136). Catalysed by UDP-N-acetyl-D-glucosamine/UDP-N-acetyl-D-galactosamine dehydrogenase: BXU08_19385.
(2) UDP-N-acetyl-2-amino-2-deoxy-D-glucuronate <=> UDP-2-acetamido-2-deoxy-alpha-D-ribo-hex-3-uluronate. UDP-N-acetyl-2-amino-2-deoxy-D-glucuronate + NAD+ <=> UDP-2-acetamido-2-deoxy-alpha-D-ribo-hex-3-uluronate + NADH + H+ (R10140, EC 1.1.1.335). Catalysed by UDP-N-acetyl-2-amino-2-deoxyglucuronate dehydrogenase: BXU08_19465.
(3) UDP-2-acetamido-2-deoxy-alpha-D-ribo-hex-3-uluronate <=> UDP-2-acetamido-3-amino-2,3-dideoxy-alpha-D-glucuronate. UDP-2-acetamido-2-deoxy-alpha-D-ribo-hex-3-uluronate + L-Glutamate <=> UDP-2-acetamido-3-amino-2,3-dideoxy-alpha-D-glucuronate + 2-Oxoglutarate (R10141, EC 2.6.1.98). Catalysed by UDP-2-acetamido-2-deoxy-ribo-hexuluronate aminotransferase: BXU08_19400.

Name of this pathway: Metabolic pathways - Sphingomonas sp. LM7
KEGG pathway splm01100
